ecoli_k12 (kshitijtandon/fisabio-gapseq-workshop): heme b biosynthesis I (aerobic)
Organism: an organism or community that the file does not name
7 reactions and 3 genes.

- 4 H+ + UroporphyrinogenIII -> 4 CO2 + CoproporphyrinogenIII in the cytosol. Uroporphyrinogen-III carboxy-lyase (EC 4.1.1.37), encoded by NP_418425.1.
- 2 H+ + O2 + CoproporphyrinogenIII -> 2 H2O + 2 CO2 + ProtoporphyrinogenIX in the cytosol. Coproporphyrinogen:oxygen oxidoreductase(decarboxylating) (EC 1.3.3.3), encoded by NP_416931.1.
- 3 O2 + 2 ProtoporphyrinogenIX -> 6 H2O + 2 Protoporphyrin in the cytosol. Protoporphyrinogen-IX:oxygen oxidoreductase (EC 1.3.3.4), encoded by NP_418292.1.
- 1.5 O2 + ProtoporphyrinogenIX -> 3 H2O + Protoporphyrin in the cytosol. protoporphyrinogen oxidase (aerobic) (EC 1.3.3.4), encoded by NP_418292.1.
- 3 Fumarate + ProtoporphyrinogenIX -> 3 Succinate + Protoporphyrin in the cytosol. protoporphyrinogen oxidase (anaerobic) (EC 1.3.3.4), encoded by NP_418292.1.
- 2 H+ + 2 O2 + CoproporphyrinogenIII -> 2 CO2 + 2 H2O2 + ProtoporphyrinogenIX in the cytosol. coproporphyrinogen oxidase (EC 1.3.3.3), encoded by NP_416931.1.
- 4 H+ + UroporphyrinogenI -> 4 CO2 + CoproporphyrinogenI in the cytosol. Uroporphyrinogen I carboxy-lyase (EC 4.1.1.37), encoded by NP_418425.1.

Genes: NP_418425.1, NP_416931.1, NP_418292.1